Methane metabolism in Neisseria meningitidis
Subsystem of 487.517 (emmamglass/PATHGENN), a genome-scale metabolic model of Neisseria meningitidis. It holds 7 reactions and 9 genes.
The model file names no subsystems; reactions are grouped by the subsystem or pathway that their identifiers have in BiGG, VMH, KEGG or MetaCyc, so a group may be only a fragment of its pathway.
Identifiers like nmd:NMBG2136_0351 are KEGG genes, often of other species, which seem to stand in for this genome's matching genes.

- Glyceraldehyde3-phosphate + Glycerone-phosphate ⇌ D-fructose-1,6-bisphosphate in the cytosol. Fructose-Bisphosphate Aldolase, Putative (EC 4.1.2.13), encoded by nmd:NMBG2136_0351.
- D-fructose-1,6-bisphosphate + H2O ⇌ D-fructose-6-phosphate + Phosphate in the cytosol. Fructose-1,6-Bisphosphatase, Putative / D-Fructose-1,6-Bisphosphate 1-Phosphohydrolase, Putative / Fbpase, Putative (EC 3.1.3.11), encoded by nma:NMA1259.
- Formylmethanofuran + H2O ⇌ Methanofuran + Formate in the cytosol. rxn07849 (EC 1.2.99.5), encoded by mhaz:BHR79_08810 or mfo:Metfor_0930 or has:Halsa_2209.
- NADP + Formate → NADPH + CO2 in the cytosol. Formate dehydrogenase (NADP+) (EC 1.17.1.10, 1.2.1.43), encoded by geb:GM18_3695.
- S-Formylglutathione + H2O ⇌ GSH + Formate + H+ in the cytosol. S-FORMYLGLUTATHIONE-HYDROLASE-RXN (EC 3.1.2.12), encoded by nmd:NMBG2136_1210.
- S-(Hydroxymethyl)glutathione + NAD ⇌ NADH + H+ + S-Formylglutathione in the cytosol. RXN-2962 (EC 1.-.-.-, 1.1.1.284), encoded by nme:NMB1304.
- H4MPT + L-Serine ⇌ 5,10-Methylenetetrahydromethanopterin + H2O + Glycine in the cytosol. 5,10-methylenetetrahydromethanopterin:glycine hydroxymethyltransferase (EC 2.1.2.-, 2.1.2.1), encoded by nma:NMA1254.

Genes: nma:NMA1259, nmd:NMBG2136_0351, mhaz:BHR79_08810, mfo:Metfor_0930, has:Halsa_2209, geb:GM18_3695, nmd:NMBG2136_1210, nme:NMB1304, nma:NMA1254